One subsystem of Path2Models BMID000000141949, a genome-scale metabolic model of Methanocaldococcus infernus (strain DSM 11812 / JCM 15783 / ME): 3 reactions and 6 genes.
The model assigns no subsystems; reactions are grouped by the KEGG pathway of their KEGG reaction, so a group may be only a fragment of its pathway. Arrows are two-way because the pipeline did not curate directions.

reaction | equation | compartment | EC | gene rule | PMID
D-Ribulose-5-phosphate 3-epimerase | D-xylulose 5-phosphate(2-) <=> D-ribulose 5-phosphate(2-) | intracellular | 5.1.3.1 | rpe [Metin_0186] or MetaCyc_GHL3_188_MONOMER | -
UTP:alpha-D-glucose-1-phosphate uridylyltransferase | H(+) + diphosphate(3-) + UDP-D-glucose(2-) <=> H(+) + UTP (3-) + alpha-D-glucose 1-phosphate(2-) | intracellular | 2.7.7.9 | galU [Metin_0902] or MetaCyc_GHL3_918_MONOMER | -
UDP-glucose:NAD+ 6-oxidoreductase | H2O + UDP-D-glucose(2-) + 2 NAD(+) <=> 3 H(+) + 2 NADH(2-) + UDP-alpha-D-glucuronate(3-) | intracellular | 1.1.1.22 | METIN_RS07365 [Metin_1456] or MetaCyc_GHL3_1499_MONOMER | -

Genes: rpe, MetaCyc_GHL3_188_MONOMER, galU, MetaCyc_GHL3_918_MONOMER, METIN_RS07365, MetaCyc_GHL3_1499_MONOMER

Subsystem: Pentose and glucuronate interconversions